# Metabolic pathways - Streptomyces fagopyri (part 6 of 7)
KEGG pathway sfy01100
Organism: Streptomyces fagopyri (Prokaryotes > Bacteria > Actinomycetota > Streptomyces)
The steps and any description are KEGG's general ones. This genome's genes are matched to them by orthology.
Only part of this genome's gene assignments is listed here.

## Further reactions
  3-Methyl-2-oxobutanoic acid <=> [Dihydrolipoyllysine-residue (2-methylpropanoyl)transferase] S-(2-methylpropanoyl)dihydrolipoyllysine. 3-Methyl-2-oxobutanoic acid + Enzyme N6-(lipoyl)lysine <=> [Dihydrolipoyllysine-residue (2-methylpropanoyl)transferase] S-(2-methylpropanoyl)dihydrolipoyllysine + CO2 (R01701, EC 1.2.4.4). Catalysed by 2-oxoisovalerate dehydrogenase E1 component subunit alpha: pdhA.
  2-Oxobutanoate <=> 2-(alpha-Hydroxypropyl)thiamine diphosphate. 2-Oxobutanoate + Thiamin diphosphate <=> 2-(alpha-Hydroxypropyl)thiamine diphosphate + CO2 (R10996, EC 1.2.4.4). Catalysed by 2-oxoisovalerate dehydrogenase E1 component subunit alpha: pdhA.
  2-(alpha-Hydroxypropyl)thiamine diphosphate <=> Enzyme N6-(S-propyldihydrolipoyl)lysine. 2-(alpha-Hydroxypropyl)thiamine diphosphate + Enzyme N6-(lipoyl)lysine <=> Enzyme N6-(S-propyldihydrolipoyl)lysine + Thiamin diphosphate (R10997, EC 1.2.4.4). Catalysed by 2-oxoisovalerate dehydrogenase E1 component subunit alpha: pdhA.
  (S)-3-Methyl-2-oxopentanoic acid <=> [Dihydrolipoyllysine-residue (2-methylpropanoyl)transferase] S-(2-methylbutanoyl)dihydrolipoyllysine. (S)-3-Methyl-2-oxopentanoic acid + Enzyme N6-(lipoyl)lysine <=> [Dihydrolipoyllysine-residue (2-methylpropanoyl)transferase] S-(2-methylbutanoyl)dihydrolipoyllysine + CO2 (R04225, EC 1.2.4.4). Catalysed by 2-oxoisovalerate dehydrogenase E1 component subunit alpha: pdhA.
  (S)-2-Methylbutanoyl-CoA <=> [Dihydrolipoyllysine-residue (2-methylpropanoyl)transferase] S-(2-methylbutanoyl)dihydrolipoyllysine. (S)-2-Methylbutanoyl-CoA + Enzyme N6-(dihydrolipoyl)lysine <=> CoA + [Dihydrolipoyllysine-residue (2-methylpropanoyl)transferase] S-(2-methylbutanoyl)dihydrolipoyllysine (R03174, EC 2.3.1.168). Catalysed by 2-oxoisovalerate dehydrogenase E2 component (dihydrolipoyl transacylase): GFH48_20135.
  alpha-D-Glucose <=> D-Fructose (R00878, EC 5.3.1.5). Catalysed by xylose isomerase: xylA (GFH48_35320).
  D-Fructose <=> D-Fructose 6-phosphate. ATP + D-Fructose <=> ADP + D-Fructose 6-phosphate (R00760, EC 2.7.1.4). Catalysed by fructokinase: GFH48_30330.
  D-Fructose 1-phosphate <=> Glycerone phosphate. D-Fructose 1-phosphate <=> Glycerone phosphate + D-Glyceraldehyde (R02568, EC 4.1.2.13). Catalysed by fructose-bisphosphate aldolase, class II: fbaA.
  D-Fructose 1-phosphate <=> D-Fructose 1,6-bisphosphate. ATP + D-Fructose 1-phosphate <=> ADP + D-Fructose 1,6-bisphosphate (R13203, EC 2.7.1.56). Catalysed by 1-phosphofructokinase: pfkB (GFH48_23450).
  D-Fructose <=> D-Fructose 1-phosphate. Protein N(pi)-phospho-L-histidine + D-Fructose <=> Protein histidine + D-Fructose 1-phosphate (R03232, EC 2.7.1.202). Catalysed by fructose PTS system EIIBC or EIIC component: GFH48_23455.
  alpha-D-Glucose <=> beta-D-Glucose (R01602, EC 5.1.3.3). Catalysed by aldose 1-epimerase: GFH48_19545.
  beta-D-Glucose <=> beta-D-Glucose 6-phosphate. ATP + beta-D-Glucose <=> ADP + beta-D-Glucose 6-phosphate (R01600, EC 2.7.1.2). Catalysed by glucokinase: GFH48_02160, GFH48_10125, GFH48_22525, GFH48_29300, GFH48_35975.
  beta-D-Glucose <=> beta-D-Glucose 6-phosphate. Polyphosphate + beta-D-Glucose <=> Polyphosphate + beta-D-Glucose 6-phosphate (R02187, EC 2.7.1.63). Catalysed by polyphosphate glucokinase: GFH48_15645.
  alpha-D-Glucose 6-phosphate <=> alpha-D-Glucose. Protein N(pi)-phospho-L-histidine + D-Glucose <=> Protein histidine + alpha-D-Glucose 6-phosphate (R02738, EC 2.7.1.199). Catalysed by sugar PTS system EIIA component: GFH48_33660.
  CMP <=> Cytidine. CMP + H2O <=> Cytidine + Orthophosphate (R00511, EC 3.1.3.5). Catalysed by 5'-nucleotidase: GFH48_03855; 5'-nucleotidase: GFH48_25380.
  CDP <=> CMP. ATP + CMP <=> ADP + CDP (R00512, EC 2.7.4.25). Catalysed by CMP/dCMP kinase: GFH48_31440.
  dUDP <=> dUMP. ATP + dUMP <=> ADP + dUDP (R02098, EC 2.7.4.9). Catalysed by dTMP kinase: GFH48_18865.
  L-Serine <=> Dehydroalanine. L-Serine <=> Dehydroalanine + H2O (R00590, EC 4.3.1.17). Catalysed by L-serine dehydratase: GFH48_13620.
  L-Serine <=> L-Cysteine. L-Serine + Hydrogen sulfide <=> L-Cysteine + H2O (R00891, EC 4.2.1.22). Catalysed by cystathionine beta-synthase: GFH48_24105.
  L-Serine <=> 5,10-Methylenetetrahydromethanopterin. L-Serine + 5,6,7,8-Tetrahydromethanopterin <=> 5,10-Methylenetetrahydromethanopterin + Glycine + H2O (R09099, EC 2.1.2.1). Catalysed by glycine hydroxymethyltransferase: GFH48_13615, GFH48_14125, GFH48_16785.
  D-Glycerate <=> 2-Hydroxy-3-oxopropanoate. D-Glycerate + NAD+ <=> 2-Hydroxy-3-oxopropanoate + NADH + H+ (R01745, EC 1.1.1.60). Catalysed by 2-hydroxy-3-oxopropionate reductase: GFH48_10350.
  D-Glycerate <=> 2-Hydroxy-3-oxopropanoate. D-Glycerate + NADP+ <=> 2-Hydroxy-3-oxopropanoate + NADPH + H+ (R01747, EC 1.1.1.60). Catalysed by 2-hydroxy-3-oxopropionate reductase: GFH48_10350.
  Chitin <=> N-Acetyl-D-glucosamine. Chitin + H2O <=> N-Acetyl-D-glucosamine + Chitin (R01206, EC 3.2.1.14). Catalysed by chitinase: GFH48_03090, GFH48_06125, GFH48_14065, GFH48_33380.
  Chitosan <=> D-Glucosaminide. Chitosan + H2O <=> D-Glucosaminide + Chitosan (R02833, EC 3.2.1.132). Catalysed by chitosanase: GFH48_10305, GFH48_29825.
  Chitin <=> Chitobiose. Chitin + H2O <=> Chitobiose + Chitin (R02334, EC 3.2.1.14). Catalysed by chitinase: GFH48_03090, GFH48_06125, GFH48_14065, GFH48_33380.
  Chitobiose <=> N-Acetyl-D-glucosamine. Chitobiose + H2O <=> 2 N-Acetyl-D-glucosamine (R00022, EC 3.2.1.52). Catalysed by beta-N-acetylhexosaminidase: GFH48_06630, GFH48_14855, GFH48_25820; hexosaminidase: GFH48_16640, GFH48_24900, GFH48_25680.
  Uroporphyrinogen I <=> Coproporphyrinogen I. Uroporphyrinogen I <=> Coproporphyrinogen I + 4 CO2 (R04972, EC 4.1.1.37). Catalysed by uroporphyrinogen decarboxylase: hemE.
  Heme <=> Heme O. Heme + H2O + trans,trans-Farnesyl diphosphate <=> Heme O + Diphosphate (R07411, EC 2.5.1.141). Catalysed by heme o synthase: GFH48_30445.
  Heme O <=> Heme A. Heme O + H2O + 2 Acceptor <=> Heme A + 2 Reduced acceptor (R07412, EC 1.17.99.9). Catalysed by heme a synthase: GFH48_30460.
  Hydroxyproline <=> L-1-Pyrroline-3-hydroxy-5-carboxylate. Hydroxyproline + NAD+ <=> L-1-Pyrroline-3-hydroxy-5-carboxylate + NADH + H+ (R03291, EC 1.5.1.2). Catalysed by pyrroline-5-carboxylate reductase: proC.
  Hydroxyproline <=> L-1-Pyrroline-3-hydroxy-5-carboxylate. Hydroxyproline + NADP+ <=> L-1-Pyrroline-3-hydroxy-5-carboxylate + NADPH + H+ (R03293, EC 1.5.1.2). Catalysed by pyrroline-5-carboxylate reductase: proC.
  UMP <=> Uridine. UMP + H2O <=> Uridine + Orthophosphate (R00963, EC 3.1.3.5). Catalysed by 5'-nucleotidase: GFH48_03855; 5'-nucleotidase: GFH48_25380.
  UMP <=> Uracil. UMP + Diphosphate <=> Uracil + 5-Phospho-alpha-D-ribose 1-diphosphate (R00966, EC 2.4.2.9). Catalysed by uracil phosphoribosyltransferase: GFH48_21350; pyrimidine operon attenuation protein / uracil phosphoribosyltransferase: pyrR (GFH48_33110).
  Thiamin diphosphate <=> Thiamin monophosphate. Thiamin diphosphate + H2O <=> Thiamin monophosphate + Orthophosphate (R00615, EC 3.6.1.-). Catalysed by ribosome biogenesis GTPase / thiamine phosphate phosphatase: rsgA.
  Thiamin diphosphate <=> Thiamin triphosphate. Thiamin diphosphate + ADP <=> Thiamin triphosphate + AMP (R11319, EC 2.7.4.3). Catalysed by adenylate kinase: GFH48_17355.
  1-Phosphatidyl-D-myo-inositol <=> Inositol 1-phosphate. 1-Phosphatidyl-D-myo-inositol + H2O <=> Inositol 1-phosphate + 1,2-Diacyl-sn-glycerol (R03332, EC 3.1.4.3). Catalysed by phospholipase C: GFH48_25845, GFH48_37145.
  Inositol 1-phosphate <=> myo-Inositol. Inositol 1-phosphate + H2O <=> myo-Inositol + Orthophosphate (R01185, EC 3.1.3.25). Catalysed by myo-inositol-1(or 4)-monophosphatase: GFH48_01890.
  2,4,6/3,5-Pentahydroxycyclohexanone <=> 3D-3,5/4-Trihydroxycyclohexane-1,2-dione. 2,4,6/3,5-Pentahydroxycyclohexanone <=> 3D-3,5/4-Trihydroxycyclohexane-1,2-dione + H2O (R02782, EC 4.2.1.44). Catalysed by inosose dehydratase: GFH48_25970.
  3D-3,5/4-Trihydroxycyclohexane-1,2-dione <=> 5-Deoxy-D-glucuronate. 3D-3,5/4-Trihydroxycyclohexane-1,2-dione + H2O <=> 5-Deoxy-D-glucuronate (R08603, EC 3.7.1.22). Catalysed by 3D-(3,5/4)-trihydroxycyclohexane-1,2-dione acylhydrolase (decyclizing): iolD (GFH48_25990).
  5-Deoxy-D-glucuronate <=> 2-Deoxy-5-keto-D-gluconic acid (R08503, EC 5.3.1.30). Catalysed by 5-deoxy-glucuronate isomerase: iolB (GFH48_25985).
  Phosphatidyl-myo-inositol monomannoside <=> Triacylated phosphatidyl-myo-inositol monomannoside. Acyl-CoA + Phosphatidyl-myo-inositol monomannoside <=> CoA + Triacylated phosphatidyl-myo-inositol monomannoside (R12039, EC 2.3.1.265). Catalysed by phosphatidylinositol dimannoside acyltransferase: GFH48_32900.
  Phosphatidyl-myo-inositol dimannoside <=> Triacylated phosphatidyl-myo-inositol dimannoside. Acyl-CoA + Phosphatidyl-myo-inositol dimannoside <=> CoA + Triacylated phosphatidyl-myo-inositol dimannoside (R12042, EC 2.3.1.265). Catalysed by phosphatidylinositol dimannoside acyltransferase: GFH48_32900.
  2-Polyprenyl-6-methoxy-1,4-benzoquinone <=> 2-Polyprenyl-3-methyl-6-methoxy-1,4-benzoquinone. 2-Polyprenyl-6-methoxy-1,4-benzoquinone + S-Adenosyl-L-methionine <=> 2-Polyprenyl-3-methyl-6-methoxy-1,4-benzoquinone + S-Adenosyl-L-homocysteine (R08774). Catalysed by demethylmenaquinone methyltransferase / 2-methoxy-6-polyprenyl-1,4-benzoquinol methylase: GFH48_17970.
  Links Ubiquinol and Ubiquinone. 2 Ubiquinol + Oxygen + 4 H+ <=> 2 Ubiquinone + 2 H2O + 4 H+ (R11325, EC 7.1.1.7). Catalysed by cytochrome bd ubiquinol oxidase subunit I: GFH48_03465, GFH48_20960; cytochrome bd ubiquinol oxidase subunit II: GFH48_03460, cydB (GFH48_20965).
  L-Homocysteine <=> L-Methionine. S-Methyl-L-methionine + L-Homocysteine <=> 2 L-Methionine (R11063, EC 2.1.1.10). Catalysed by homocysteine S-methyltransferase: mmuM (GFH48_10680).
  UDP-N-acetylmuramoyl-L-alanyl-gamma-D-glutamyl-meso-2,6-diaminopimelate <=> UDP-N-acetylmuramoyl-L-alanyl-D-glutamyl-6-carboxy-L-lysyl-D-alanyl-D-alanine. ATP + UDP-N-acetylmuramoyl-L-alanyl-gamma-D-glutamyl-meso-2,6-diaminopimelate + D-Alanyl-D-alanine <=> ADP + Orthophosphate + UDP-N-acetylmuramoyl-L-alanyl-D-glutamyl-6-carboxy-L-lysyl-D-alanyl-D-alanine (R04617, EC 6.3.2.10). Catalysed by UDP-N-acetylmuramoyl-tripeptide--D-alanyl-D-alanine ligase: murF (GFH48_29510).
  Undecaprenyl-diphospho-N-acetylmuramoyl-L-alanyl-D-glutamyl-meso-2,6-diaminopimeloyl-D-alanyl-D-alanine <=> Undecaprenyl-diphospho-N-acetylmuramoyl-(N-acetylglucosamine)-L-alanyl-D-glutamyl-meso-2,6-diaminopimeloyl-D-alanyl-D-alanine. Undecaprenyl-diphospho-N-acetylmuramoyl-L-alanyl-D-glutamyl-meso-2,6-diaminopimeloyl-D-alanyl-D-alanine + UDP-N-acetyl-alpha-D-glucosamine <=> Undecaprenyl-diphospho-N-acetylmuramoyl-(N-acetylglucosamine)-L-alanyl-D-glutamyl-meso-2,6-diaminopimeloyl-D-alanyl-D-alanine + UDP (R05032, EC 2.4.1.227). Catalysed by UDP-N-acetylglucosamine--N-acetylmuramyl-(pentapeptide) pyrophosphoryl-undecaprenol N-acetylglucosamine transferase: murG (GFH48_29530).
  Sucrose <=> D-Glucose + D-Fructose. Sucrose + H2O <=> D-Fructose + D-Glucose (R00801, EC 3.2.1.20). Catalysed by alpha-glucosidase: GFH48_33640.
  alpha,alpha-Trehalose <=> D-Glucose. alpha,alpha-Trehalose + Orthophosphate <=> D-Glucose + beta-D-Glucose 1-phosphate (R02727, EC 2.4.1.64). Catalysed by alpha,alpha-trehalose phosphorylase: GFH48_01505.
  alpha,alpha'-Trehalose 6-phosphate <=> alpha,alpha-Trehalose. alpha,alpha'-Trehalose 6-phosphate + H2O <=> alpha,alpha-Trehalose + Orthophosphate (R02778, EC 3.1.3.12). Catalysed by trehalose 6-phosphate phosphatase: otsB (GFH48_22540).
  Cellulose <=> Cellobiose. Cellulose + H2O <=> Cellulose + Cellobiose (R02886, EC 3.2.1.91). Catalysed by cellulose 1,4-beta-cellobiosidase: GFH48_02000.
  Cellobiose <=> D-Glucose. Cellobiose + H2O <=> 2 D-Glucose (R00306, EC 3.2.1.21). Catalysed by beta-glucosidase: GFH48_13295, GFH48_27675; beta-glucosidase: GFH48_05575, GFH48_25595.
  Cellodextrin <=> Cellobiose. Cellodextrin + (n-2) H2O <=> (n-2) D-Glucose + Cellobiose (R02887, EC 3.2.1.21). Catalysed by beta-glucosidase: GFH48_13295, GFH48_27675; beta-glucosidase: GFH48_05575, GFH48_25595.
  Cellodextrin <=> Cellobiose (R11308, EC 3.2.1.91). Catalysed by cellulose 1,4-beta-cellobiosidase: GFH48_02000.
  beta-D-Glucoside <=> D-Glucose. beta-D-Glucoside + H2O <=> D-Glucose + ROH (R03527, EC 3.2.1.21). Catalysed by beta-glucosidase: GFH48_13295, GFH48_27675; beta-glucosidase: GFH48_05575, GFH48_25595.
  D-Glucuronolactone <=> D-Glucarate. D-Glucuronolactone + NAD+ + 2 H2O <=> D-Glucarate + NADH + H+ (R02957, EC 1.2.1.3). Catalysed by aldehyde dehydrogenase (NAD+): GFH48_04640, GFH48_16330, GFH48_18780, GFH48_28260, GFH48_31770, GFH48_34730, GFH48_37430.
  D-Glucarate <=> 5-Dehydro-4-deoxy-D-glucarate. D-Glucarate <=> 5-Dehydro-4-deoxy-D-glucarate + H2O (R02752, EC 4.2.1.40). Catalysed by glucarate dehydratase: gudD (GFH48_04125).
  D-Glucarate <=> 2-Dehydro-3-deoxy-D-glucarate. D-Glucarate <=> 2-Dehydro-3-deoxy-D-glucarate + H2O (R08056, EC 4.2.1.40). Catalysed by glucarate dehydratase: gudD.
  O-Succinyl-L-homoserine <=> 2-Oxobutanoate. O-Succinyl-L-homoserine + H2O <=> 2-Oxobutanoate + Succinate + Ammonia (R00999, EC 2.5.1.48). Catalysed by cystathionine gamma-synthase: GFH48_16100.
  O-Succinyl-L-homoserine <=> L-Homocysteine. O-Succinyl-L-homoserine + Hydrogen sulfide <=> L-Homocysteine + Succinate (R01288, EC 2.5.1.48). Catalysed by cystathionine gamma-synthase: GFH48_16100.
  Indole-3-acetaldehyde <=> Indole-3-acetate. Indole-3-acetaldehyde + NAD+ + H2O <=> Indole-3-acetate + NADH + H+ (R02678, EC 1.2.1.3). Catalysed by aldehyde dehydrogenase (NAD+): GFH48_04640, GFH48_16330, GFH48_18780, GFH48_28260, GFH48_31770, GFH48_34730, GFH48_37430.
  Phenylacetyl-CoA <=> Phenylacetic acid. Phenylacetyl-CoA + H2O <=> Phenylacetic acid + CoA (R09840, EC 3.1.2.-). Catalysed by acyl-CoA thioesterase: paaI (GFH48_02310).
  3-Oxoadipate <=> 2-Maleylacetate. 3-Oxoadipate + NAD+ <=> 2-Maleylacetate + NADH + H+ (R02988, EC 1.3.1.32). Catalysed by maleylacetate reductase: GFH48_10080.
  3-Oxoadipate <=> 2-Maleylacetate. 3-Oxoadipate + NADP+ <=> 2-Maleylacetate + NADPH + H+ (R02989, EC 1.3.1.32). Catalysed by maleylacetate reductase: GFH48_10080.
  L-Formylkynurenine <=> Formylanthranilate. L-Formylkynurenine + H2O <=> Formylanthranilate + L-Alanine (R03936, EC 3.7.1.3). Catalysed by kynureninase: kynU.
  Anthranilate <=> L-Kynurenine. L-Kynurenine + H2O <=> Anthranilate + L-Alanine (R00987, EC 3.7.1.3). Catalysed by kynureninase: kynU.
  3-Hydroxyanthranilate <=> Cinnavalininate. 2 3-Hydroxyanthranilate + 4 Oxygen <=> Cinnavalininate + 2 Superoxide + 2 Hydrogen peroxide + 2 H+ (R02670, EC 1.11.1.21, 1.11.1.6). Catalysed by catalase: GFH48_15015, GFH48_15720; catalase-peroxidase: katG.
  Nicotinate D-ribonucleotide <=> Nicotinate D-ribonucleoside. Nicotinate D-ribonucleotide + H2O <=> Nicotinate D-ribonucleoside + Orthophosphate (R03346, EC 3.1.3.5). Catalysed by 5'-nucleotidase: GFH48_03855; 5'-nucleotidase: GFH48_25380.
  dGDP <=> dGTP. dGTP + Pyruvate <=> dGDP + Phosphoenolpyruvate (R01858, EC 2.7.1.40). Catalysed by pyruvate kinase: pyk.
  dGDP <=> dGMP. ATP + dGMP <=> ADP + dGDP (R02090, EC 2.7.4.8). Catalysed by guanylate kinase: GFH48_33155.
  dCDP <=> dCMP. ATP + dCMP <=> ADP + dCDP (R01665, EC 2.7.4.25). Catalysed by CMP/dCMP kinase: GFH48_31440.
  Links Enzyme N6-(lipoyl)lysine + 4-Methyl-2-oxopentanoate and [Dihydrolipoyllysine-residue (2-methylpropanoyl)transferase] S-(3-methylbutanoyl)dihydrolipoyllysine. 4-Methyl-2-oxopentanoate + Enzyme N6-(lipoyl)lysine <=> [Dihydrolipoyllysine-residue (2-methylpropanoyl)transferase] S-(3-methylbutanoyl)dihydrolipoyllysine + CO2 (R01702, EC 1.2.4.4). Catalysed by 2-oxoisovalerate dehydrogenase E1 component subunit alpha: pdhA.
  GDP-mannose <=> GDP-D-mannuronate. GDP-mannose + H2O + 2 NAD+ <=> GDP-D-mannuronate + 2 NADH + 2 H+ (R00880, EC 1.1.1.132). Catalysed by GDP-mannose 6-dehydrogenase: GFH48_34990.
  L-Alanine <=> Pyruvate. L-Alanine + NAD+ + H2O <=> Pyruvate + Ammonia + NADH + H+ (R00396, EC 1.4.1.1). Catalysed by alanine dehydrogenase: ald (GFH48_31360).
  Formate <=> CO2. Formate + NAD+ <=> H+ + CO2 + NADH (R00519, EC 1.17.1.9). Catalysed by formate dehydrogenase: GFH48_19815; formate dehydrogenase subunit gamma: GFH48_01940, GFH48_31910.
  Formyl-CoA + Oxalate <=> Oxalyl-CoA + Formate. Formyl-CoA + Oxalate <=> Formate + Oxalyl-CoA (R07290, EC 2.8.3.16). Catalysed by formyl-CoA transferase: frc (GFH48_09200).
  Oxalate <=> Oxalyl-CoA. ATP + Oxalate + CoA <=> AMP + Diphosphate + Oxalyl-CoA (R01558, EC 6.2.1.8). Catalysed by oxalate---CoA ligase: GFH48_36375.
  L-Citrulline <=> L-Arginine. L-Arginine + H2O <=> L-Citrulline + Ammonia (R00552, EC 3.5.3.6). Catalysed by arginine deiminase: GFH48_11340, GFH48_37160.
  N(omega)-Hydroxyarginine <=> Nitric oxide. 2 N(omega)-Hydroxyarginine + Reduced flavodoxin + 2 Oxygen <=> 2 L-Citrulline + 2 Nitric oxide + Oxidized flavodoxin + 2 H2O (R11713, EC 1.14.14.47). Catalysed by nitric-oxide synthase, bacterial: GFH48_35685.
  L-Arginine <=> N(omega)-Hydroxyarginine. 2 L-Arginine + 2 Reduced flavodoxin + 2 Oxygen <=> 2 N(omega)-Hydroxyarginine + 2 Oxidized flavodoxin + 2 H2O (R11712, EC 1.14.14.47). Catalysed by nitric-oxide synthase, bacterial: GFH48_35685.
  L-Citrulline <=> L-Arginine. 2 L-Arginine + 3 Reduced flavodoxin + 4 Oxygen <=> 2 L-Citrulline + 2 Nitric oxide + 3 Oxidized flavodoxin + 4 H2O (R11711, EC 1.14.14.47). Catalysed by nitric-oxide synthase, bacterial: GFH48_35685.
  Indole <=> L-Tryptophan. L-Serine + Indole <=> L-Tryptophan + H2O (R00674, EC 4.2.1.20). Catalysed by tryptophan synthase beta chain: trpB.
  D-Gluconic acid <=> 6-Phospho-D-gluconate. ATP + D-Gluconic acid <=> ADP + 6-Phospho-D-gluconate (R01737, EC 2.7.1.12). Catalysed by gluconokinase: GFH48_09120.
  O-Phospho-L-serine <=> L-Cysteine. O-Phospho-L-serine + Hydrogen sulfide <=> L-Cysteine + Orthophosphate (R07274, EC 2.5.1.47). Catalysed by cysteine synthase: GFH48_36215.
  3-Hydroxy-9,10-secoandrosta-1,3,5(10)-triene-9,17-dione <=> 3,4-Dihydroxy-9,10-secoandrosta-1,3,5(10)-triene-9,17-dione. 3-Hydroxy-9,10-secoandrosta-1,3,5(10)-triene-9,17-dione + Reduced FMN + Oxygen <=> 3,4-Dihydroxy-9,10-secoandrosta-1,3,5(10)-triene-9,17-dione + FMN + H2O (R09819, EC 1.14.14.12). Catalysed by 3-hydroxy-9,10-secoandrosta-1,3,5(10)-triene-9,17-dione monooxygenase reductase component: GFH48_20370.
  3-[(3aS,4S,7aS)-7a-Methyl-1,5-dioxo-octahydro-1H-inden-4-yl]propanoate <=> 3-[(3aS,4S,7aS)-7a-Methyl-1,5-dioxo-octahydro-1H-inden-4-yl]propanoyl-CoA. ATP + 3-[(3aS,4S,7aS)-7a-Methyl-1,5-dioxo-octahydro-1H-inden-4-yl]propanoate + CoA <=> AMP + Diphosphate + 3-[(3aS,4S,7aS)-7a-Methyl-1,5-dioxo-octahydro-1H-inden-4-yl]propanoyl-CoA (R10769, EC 6.2.1.41). Catalysed by HIP---CoA ligase: GFH48_36350.
  Thymine <=> Thymidine. Thymidine + Orthophosphate <=> Thymine + 2-Deoxy-D-ribose 1-phosphate (R01570, EC 2.4.2.4). Catalysed by thymidine phosphorylase: GFH48_16420.
  Thymidine <=> dTMP. dTMP + H2O <=> Thymidine + Orthophosphate (R01569, EC 3.1.3.5). Catalysed by 5'-nucleotidase: GFH48_03855; 5'-nucleotidase: GFH48_25380.
  7,8-Diaminononanoate <=> 8-Amino-7-(carboxyamino)nonanoate. 7,8-Diaminononanoate + CO2 <=> 8-Amino-7-(carboxyamino)nonanoate (R12933, EC 6.3.3.3). Catalysed by dethiobiotin synthetase: bioD.
  3-Hydroxypimeloyl-CoA <=> 3-Oxopimeloyl-CoA. 3-Hydroxypimeloyl-CoA + NAD+ <=> 3-Oxopimeloyl-CoA + NADH + H+ (R05305, EC 1.1.1.35). Catalysed by 3-hydroxyacyl-CoA dehydrogenase / enoyl-CoA hydratase / 3-hydroxybutyryl-CoA epimerase: GFH48_08250.
  3-Oxopimeloyl-CoA <=> Glutaryl-CoA. 3-Oxopimeloyl-CoA + CoA <=> Glutaryl-CoA + Acetyl-CoA (R05586, EC 2.3.1.16). Catalysed by acetyl-CoA acyltransferase: GFH48_28325.
  Urea <=> Urea-1-carboxylate. ATP + Urea + HCO3- <=> ADP + Orthophosphate + Urea-1-carboxylate (R00774, EC 6.3.4.6). Catalysed by urea/guanidine carboxylase: GFH48_32240.
  Urea-1-carboxylate <=> CO2. Urea-1-carboxylate + H2O <=> 2 CO2 + 2 Ammonia (R00005, EC 3.5.1.54). Catalysed by allophanate hydrolase: atzF (GFH48_32235).
  Urea <=> HCO3-. Urea + 2 H2O <=> HCO3- + 2 Ammonia (R13420, EC 3.5.1.5). Catalysed by urease subunit alpha: GFH48_13320, GFH48_34300; urease subunit beta: GFH48_34295; urease subunit gamma: GFH48_34290.
  HCO3- <=> CO2. HCO3- + H+ <=> CO2 + H2O (R10092, EC 4.2.1.1). Catalysed by carbonic anhydrase: GFH48_06780, GFH48_19205.
  ADP-glucose <=> alpha-Maltose 1-phosphate. ADP-glucose + D-Glucose 1-phosphate <=> ADP + alpha-Maltose 1-phosphate (R11530, EC 2.4.1.342). Catalysed by alpha-maltose-1-phosphate synthase: glgA (GFH48_07640).
  Starch <=> Dextrin. Starch <=> Dextrin + Maltose (R02112, EC 3.2.1.1). Catalysed by alpha-amylase: GFH48_28850; maltose alpha-D-glucosyltransferase / alpha-amylase: treS (GFH48_13770), treS (GFH48_37830).
  Maltodextrin <=> Maltose. Maltodextrin + H2O <=> Maltose (R11262, EC 3.2.1.1). Catalysed by alpha-amylase: GFH48_28850; maltose alpha-D-glucosyltransferase / alpha-amylase: treS.
  Maltose <=> D-Glucose. Maltose + H2O <=> 2 D-Glucose (R00028, EC 3.2.1.20). Catalysed by alpha-glucosidase: GFH48_33640.
  Maltose <=> alpha,alpha-Trehalose (R01557, EC 5.4.99.16). Catalysed by maltose alpha-D-glucosyltransferase / alpha-amylase: treS.
  Maltose <=> D-Glucose. Amylose + n D-Glucose <=> n Maltose (R05196, EC 2.4.1.25). Catalysed by 4-alpha-glucanotransferase: malQ.
  Maltose <=> alpha-Maltose 1-phosphate. ATP + Maltose <=> ADP + alpha-Maltose 1-phosphate (R09945, EC 2.7.1.175). Catalysed by maltokinase: GFH48_13775.
  4a-Hydroxytetrahydrobiopterin <=> Dihydrobiopterin. 4a-Hydroxytetrahydrobiopterin <=> Dihydrobiopterin + H2O (R04734, EC 4.2.1.96). Catalysed by 4a-hydroxytetrahydrobiopterin dehydratase: GFH48_09405, GFH48_12715.
  Naringenin <=> Naringenin 7-O-beta-D-glucoside. Naringenin 7-O-beta-D-glucoside + H2O <=> Naringenin + beta-D-Glucose (R13081, EC 3.2.1.21). Catalysed by beta-glucosidase: GFH48_13295, GFH48_27675; beta-glucosidase: GFH48_05575, GFH48_25595.
  L-2,4-Diaminobutanoate <=> 1,3-Diaminopropane. L-2,4-Diaminobutanoate <=> 1,3-Diaminopropane + CO2 (R07650, EC 4.1.1.86). Catalysed by L-2,4-diaminobutyrate decarboxylase: GFH48_29950.
  Ectoine <=> 5-Hydroxyectoine. Ectoine + 2-Oxoglutarate + Oxygen <=> 5-Hydroxyectoine + Succinate + CO2 (R08050, EC 1.14.11.55). Catalysed by ectoine hydroxylase: thpD (GFH48_30770).
  (S)-4-Hydroxymandelonitrile <=> Dhurrin. Dhurrin + H2O <=> (S)-4-Hydroxymandelonitrile + beta-D-Glucose (R10035, EC 3.2.1.21). Catalysed by beta-glucosidase: GFH48_13295, GFH48_27675; beta-glucosidase: GFH48_05575, GFH48_25595.
  Reduced FMN <=> FMN. Reduced FMN + NADP+ <=> FMN + NADPH + H+ (R05706, EC 1.5.1.38). Catalysed by FMN reductase: GFH48_03360, GFH48_18230, ssuE.
  Reduced FMN <=> Prenylated FMNH2. Dimethylallyl phosphate + Reduced FMN <=> Prenylated FMNH2 + Orthophosphate (R11225, EC 2.5.1.129). Catalysed by flavin prenyltransferase: GFH48_18060.
  S-(Hydroxymethyl)glutathione <=> S-Formylglutathione. S-(Hydroxymethyl)glutathione + NAD+ <=> S-Formylglutathione + NADH + H+ (R06983, EC 1.1.1.284). Catalysed by S-(hydroxymethyl)glutathione dehydrogenase / alcohol dehydrogenase: GFH48_28360, GFH48_31775.
  5-Oxoproline <=> L-Glutamate. ATP + 5-Oxoproline + 2 H2O <=> ADP + Orthophosphate + L-Glutamate (R00251, EC 3.5.2.9). Catalysed by 5-oxoprolinase (ATP-hydrolysing) subunit A: pxpA (GFH48_33495).
  Propanoate <=> Propanoyl-CoA. ATP + Propanoate + CoA <=> ADP + Orthophosphate + Propanoyl-CoA (R00920, EC 6.2.1.13). Catalysed by acetate---CoA ligase (ADP-forming): GFH48_23055.
  Propanoate <=> Propanoyl-CoA. ATP + Propanoate + CoA <=> AMP + Diphosphate + Propanoyl-CoA (R00925, EC 6.2.1.1). Catalysed by acetyl-CoA synthetase: GFH48_04645, GFH48_10385, acs.
  Propanoate <=> Propanoyl phosphate. ATP + Propanoate <=> ADP + Propanoyl phosphate (R01353, EC 2.7.2.1). Catalysed by acetate kinase: GFH48_13860.
  myo-Inositol 4-phosphate <=> myo-Inositol. myo-Inositol 4-phosphate + H2O <=> myo-Inositol + Orthophosphate (R01186, EC 3.1.3.25). Catalysed by myo-inositol-1(or 4)-monophosphatase: GFH48_01890.
  Glycerone <=> Glycerone phosphate. Phosphoenolpyruvate + Glycerone <=> Pyruvate + Glycerone phosphate (R01012, EC 2.7.1.121). Catalysed by phosphoenolpyruvate---glycerone phosphotransferase subunit DhaK: dhaK (GFH48_36970); phosphoenolpyruvate---glycerone phosphotransferase subunit DhaL: dhaL (GFH48_36965); phosphoenolpyruvate---glycerone phosphotransferase subunit DhaM: GFH48_36960.
  4-Aminobutyraldehyde <=> 4-Aminobutanoate. 4-Aminobutyraldehyde + NADP+ + H2O <=> 4-Aminobutanoate + NADPH + H+ (R01986, EC 1.2.1.3). Catalysed by aldehyde dehydrogenase (NAD+): GFH48_04640, GFH48_16330, GFH48_18780, GFH48_28260, GFH48_31770, GFH48_34730, GFH48_37430.
  4-Aminobutyraldehyde <=> 4-Aminobutanoate. 4-Aminobutyraldehyde + NAD+ + H2O <=> 4-Aminobutanoate + NADH + H+ (R02549, EC 1.2.1.3). Catalysed by aldehyde dehydrogenase (NAD+): GFH48_04640, GFH48_16330, GFH48_18780, GFH48_28260, GFH48_31770, GFH48_34730, GFH48_37430.
  3,4-Dihydroxymandelaldehyde <=> 3,4-Dihydroxyphenylethyleneglycol. 3,4-Dihydroxyphenylethyleneglycol + NAD+ <=> 3,4-Dihydroxymandelaldehyde + NADH + H+ (R04880, EC 1.1.1.1). Catalysed by alcohol dehydrogenase: GFH48_01480, GFH48_04740; S-(hydroxymethyl)glutathione dehydrogenase / alcohol dehydrogenase: GFH48_28360, GFH48_31775; alcohol dehydrogenase, propanol-preferring: GFH48_33840, GFH48_34570, GFH48_37590.
  L-Glutamate 5-semialdehyde <=> L-Glutamate. L-Glutamate 5-semialdehyde + NAD+ + H2O <=> L-Glutamate + NADH + H+ (R00245, EC 1.2.1.88). Catalysed by 1-pyrroline-5-carboxylate dehydrogenase: pruA.
  Arabinan <=> L-Arabinose. Arabinan + H2O <=> Arabinan + L-Arabinose (R01762, EC 3.2.1.55). Catalysed by non-reducing end alpha-L-arabinofuranosidase: GFH48_03810.
  Lactose <=> alpha-D-Glucose + D-Galactose. Lactose + H2O <=> alpha-D-Glucose + D-Galactose (R01678, EC 3.2.1.23). Catalysed by beta-galactosidase: GFH48_05265.
  Raffinose <=> Sucrose. Raffinose + H2O <=> D-Galactose + Sucrose (R01103, EC 3.2.1.22). Catalysed by alpha-galactosidase: GFH48_06850, GFH48_35980.
  Melibiose <=> D-Glucose. Melibiose + H2O <=> D-Galactose + D-Glucose (R01101, EC 3.2.1.22). Catalysed by alpha-galactosidase: GFH48_06850, GFH48_35980.
  D-Gal alpha 1->6D-Gal alpha 1->6D-Glucose <=> D-Galactose. D-Gal alpha 1->6D-Gal alpha 1->6D-Glucose + H2O <=> D-Galactose + Melibiose (R05549, EC 3.2.1.22). Catalysed by alpha-galactosidase: GFH48_06850, GFH48_35980.
  Raffinose <=> Stachyose. Stachyose + H2O <=> Raffinose + D-Galactose (R03634, EC 3.2.1.22). Catalysed by alpha-galactosidase: GFH48_06850, GFH48_35980.
  sn-Glycerol 3-phosphate <=> Glycerol. sn-Glycerol 3-phosphate + H2O <=> Glycerol + Orthophosphate (R00841, EC 3.1.3.21). Catalysed by glycerol-1-phosphatase: GFH48_31280.
  sn-Glycerol 3-phosphate <=> Glycerol. ATP + Glycerol <=> ADP + sn-Glycerol 3-phosphate (R00847, EC 2.7.1.30). Catalysed by glycerol kinase: glpK (GFH48_03640), glpK (GFH48_05115), glpK (GFH48_32065), glpK (GFH48_33605).
